2020948.0 (lanl/friendlyNets): Glycolysis / Gluconeogenesis
Organism: Romboutsia maritimum
11 reactions and 12 genes.
The model file names no subsystems; reactions are grouped by the subsystem or pathway that their identifiers have in BiGG, VMH, KEGG or MetaCyc, so a group may be only a fragment of its pathway.

1. D-Glyceraldehyde-3-phosphate:NAD+ oxidoreductase(phosphorylating) (rxn00781_c0), EC 1.2.1.12, 1.2.1.59
   Glyceraldehyde3-phosphate + NAD + Phosphate ⇌ 1,3-Bisphospho-D-glycerate + NADH + H+  (cytosol)
   Genes: WP_095406174.1 or WP_095405607.1

2. ATP:3-phospho-D-glycerate 1-phosphotransferase (rxn01100_c0), EC 2.7.2.3
   3-Phosphoglycerate + ATP ⇌ ADP + 1,3-Bisphospho-D-glycerate  (cytosol)
   Genes: WP_095405606.1

3. beta-D-Glucose 6-phosphate ketol-isomerase (rxn02380_c0), EC 5.3.1.9
   beta-D-Glucose 6-phosphate ⇌ D-fructose-6-phosphate  (cytosol)
   Genes: WP_095405649.1

4. (S)-Lactate:NAD+ oxidoreductase (rxn00499_c0), EC 1.1.1.27
   NAD + L-Lactate ⇌ NADH + Pyruvate + H+  (cytosol)
   Genes: WP_095406441.1

5. ATP:pyruvate 2-O-phosphotransferase (rxn00148_c0), EC 2.7.1.40
   ATP + Pyruvate → ADP + Phosphoenolpyruvate + H+  (cytosol)
   Genes: WP_095405456.1

6. 2-phospho-D-glycerate hydro-lyase (phosphoenolpyruvate-forming) (rxn00459_c0), EC 4.2.1.11
   2-Phospho-D-glycerate ⇌ H2O + Phosphoenolpyruvate  (cytosol)
   Genes: WP_095405603.1

7. D-glyceraldehyde-3-phosphate aldose-ketose-isomerase (rxn00747_c0), EC 5.3.1.1
   Glyceraldehyde3-phosphate ⇌ Glycerone-phosphate  (cytosol)
   Genes: WP_095405605.1

8. 2-Phospho-D-glycerate 2,3-phosphomutase (rxn01106_c0), EC 5.4.2.1, 5.4.2.11, 5.4.2.12
   2-Phospho-D-glycerate ⇌ 3-Phosphoglycerate  (cytosol)
   Genes: WP_095405604.1 or WP_095405127.1

9. Ethanol:NAD+ oxidoreductase (rxn00543_c0), EC 1.1.1.1, 1.1.1.71
   Ethanol + NAD ⇌ NADH + H+ + Acetaldehyde  (cytosol)
   Genes: WP_115975962.1

10. Acetaldehyde:NAD+ oxidoreductase (rxn00506_c0), EC 1.2.1.3, 1.2.1.5
   H2O + NAD + Acetaldehyde → NADH + Acetate + 2 H+  (cytosol)
   Genes: WP_095404990.1

11. alpha-D-Glucose 1-phosphate 1,6-phosphomutase (rxn00704_c0), EC 5.4.2.2, 5.4.2.5
   Glucose-1-phosphate → D-glucose-6-phosphate  (cytosol)